One subsystem of 2702.475 (emmamglass/bacterialvaginosis_interactions), a genome-scale metabolic model of Gardnerella vaginalis: 3 reactions and 2 genes.
The model file names no subsystems; reactions are grouped by the subsystem or pathway that their identifiers have in BiGG, VMH, KEGG or MetaCyc, so a group may be only a fragment of its pathway.
Identifiers like gva:HMPREF0424_0214 are KEGG genes, often of other species, which seem to stand in for this genome's matching genes.

reaction | equation | compartment | EC | gene rule | PMID
PYRIDOXINE-4-DEHYDROGENASE-RXN | Pyridoxol + NADP <-> Pyridoxal + NADPH + H+ | cytosol | 1.1.1.65 | gva:HMPREF0424_0214 | -
ATP:pyridoxal 5'-phosphotransferase | ATP + Pyridoxal <-> ADP + Pyridoxal phosphate + H+ | cytosol | 2.7.1.35 | - | -
O-Phospho-4-hydroxy-L-threonine phospho-lyase (adding water) | 4-(Phosphonooxy)-threonine + H2O -> 4-Hydroxy-L-threonine + Phosphate | cytosol | 4.2.3.1 | gva:HMPREF0424_1019 | -

Subsystem: Vitamin B6 metabolism